KBase model GCF_000190595.1: Glyoxylate and dicarboxylate metabolism
Organism: Cellulophaga lytica DSM 7489
9 reactions and 9 genes.
The model file names no subsystems; reactions are grouped by the subsystem or pathway that their identifiers have in BiGG, VMH, KEGG or MetaCyc, so a group may be only a fragment of its pathway.

reaction | equation | compartment | EC | gene rule | PMID
hydroxypyruvate aldose-ketose-isomerase | Hydroxypyruvate ⇌ Tartronate semialdehyde | cytosol | 5.3.1.22 | CELLY_RS08395 | -
glycolaldehyde:NAD+ oxidoreductase | H2O + NAD + Glycolaldehyde → NADH + 2 H+ + Glycolate | cytosol | 1.2.1.21 | aldA [CELLY_RS02070] | -
Glycolate:NADP+ oxidoreductase | NADP + Glycolate → NADPH + Glyoxalate + H+ | cytosol | 1.1.1.26, 1.1.1.79 | - | -
aldehyde dehydrogenase (glyoxylate, NAD) | H2O + NAD + Glyoxalate ⇌ NADH + 2 H+ + Oxalate | cytosol | - | CELLY_RS07285 and CELLY_RS08015 | -
4-hydroxy-2-oxoglutarate glyoxylate-lyase (pyruvate-forming) | 4-Hydroxy-2-oxoglutarate ⇌ Pyruvate + Glyoxalate | cytosol | 4.1.3.16, 4.1.3.42 | CELLY_RS09050 and CELLY_RS11880 | -
hydrogen-peroxide:hydrogen-peroxide oxidoreductase | 2 H2O2 → 2 H2O + O2 | cytosol | 1.11.1.21, 1.11.1.6 | CELLY_RS15225 | -
10-Formyltetrahydrofolate amidohydrolase | H2O + 10-Formyltetrahydrofolate → Formate + H+ + Tetrahydrofolate | cytosol | 3.5.1.10 | purU [CELLY_RS01775] | -
Formate:NAD+ oxidoreductase | NAD + Formate → NADH + CO2 | cytosol | 1.17.1.9, 1.2.1.2 | - | -
L-Glutamate:ferredoxin oxidoreductase (transaminating) | 2 L-Glutamate + 2 Oxidizedferredoxin ⇌ 2-Oxoglutarate + L-Glutamine + 2 H+ + 2 Reducedferredoxin | cytosol | 1.4.7.1 | CELLY_RS13920 | -

Genes: CELLY_RS08395, aldA, CELLY_RS07285, CELLY_RS08015, CELLY_RS15225, CELLY_RS09050, CELLY_RS11880, purU, CELLY_RS13920